A KEGG organism pathway
Organism: Listeria monocytogenes SLCC2376 (serotype 4c) (Prokaryotes > Bacteria > Bacilli > Listeria)
Derived from the reference map by orthology, which does not show that the pathway is active here.

Reaction sequence 1
(1) beta-D-Glucose 6-phosphate <=> D-Glucono-1,5-lactone 6-phosphate. beta-D-Glucose 6-phosphate + NADP+ <=> D-Glucono-1,5-lactone 6-phosphate + NADPH + H+ (R02736, EC 1.1.1.363, 1.1.1.49). Catalysed by glucose-6-phosphate 1-dehydrogenase: zwf (LMOSLCC2376_1933). Alternatively: beta-D-Glucose 6-phosphate + NAD+ <=> D-Glucono-1,5-lactone 6-phosphate + NADH + H+ (R10907, EC 1.1.1.363). Catalysed by glucose-6-phosphate 1-dehydrogenase: zwf.
(2) D-Glucono-1,5-lactone 6-phosphate <=> 6-Phospho-D-gluconate. D-Glucono-1,5-lactone 6-phosphate + H2O <=> 6-Phospho-D-gluconate (R02035, EC 3.1.1.31). Catalysed by 6-phosphogluconolactonase: LMOSLCC2376_0537.
(3) 6-Phospho-D-gluconate <=> D-Ribulose 5-phosphate. 6-Phospho-D-gluconate + NADP+ <=> D-Ribulose 5-phosphate + CO2 + NADPH + H+ (R01528, EC 1.1.1.44). Catalysed by 6-phosphogluconate dehydrogenase: gnd (LMOSLCC2376_1331). Alternatively: 6-Phospho-D-gluconate + NAD+ <=> D-Ribulose 5-phosphate + CO2 + NADH + H+ (R10221, EC 1.1.1.343). Catalysed by 6-phosphogluconate dehydrogenase: gnd.
(4) D-Ribulose 5-phosphate <=> D-Xylulose 5-phosphate (R01529, EC 5.1.3.1). Catalysed by ribulose-phosphate 3-epimerase: LMOSLCC2376_0478, rpe-1 (LMOSLCC2376_0484), rpe-2 (LMOSLCC2376_1779), rpe-3 (LMOSLCC2376_2556), LMOSLCC2376_2558.
(5) From the product of step 3: D-Ribulose 5-phosphate <=> D-Ribose 5-phosphate. D-Ribose 5-phosphate <=> D-Ribulose 5-phosphate (R01056, EC 5.3.1.6). Catalysed by ribose 5-phosphate isomerase A: rpiA (LMOSLCC2376_0947); ribose 5-phosphate isomerase B: rpiB-1 (LMOSLCC2376_0325), rpiB-2 (LMOSLCC2376_0477), rpiB-3 (LMOSLCC2376_2559), rpiB-4 (LMOSLCC2376_2570).
(6) D-Ribose 5-phosphate + D-Xylulose 5-phosphate <=> Sedoheptulose 7-phosphate + D-Glyceraldehyde 3-phosphate. Sedoheptulose 7-phosphate + D-Glyceraldehyde 3-phosphate <=> D-Ribose 5-phosphate + D-Xylulose 5-phosphate (R01641, EC 2.2.1.1). Catalysed by transketolase: tkt-1 (LMOSLCC2376_0322), LMOSLCC2376_1005, LMOSLCC2376_1006, tkt-2 (LMOSLCC2376_1259), tkt-3 (LMOSLCC2376_2557).
(7) Sedoheptulose 7-phosphate + D-Glyceraldehyde 3-phosphate <=> D-Erythrose 4-phosphate + D-Fructose 6-phosphate (R08575, EC 2.2.1.2). Catalysed by transaldolase: talC-1 (LMOSLCC2376_0323), talC-2 (LMOSLCC2376_2638).
(8) D-Erythrose 4-phosphate + D-Xylulose 5-phosphate <=> D-Fructose 6-phosphate + D-Glyceraldehyde 3-phosphate. D-Fructose 6-phosphate + D-Glyceraldehyde 3-phosphate <=> D-Erythrose 4-phosphate + D-Xylulose 5-phosphate (R01067, EC 2.2.1.1). Catalysed by transketolase: tkt-1, LMOSLCC2376_1005, LMOSLCC2376_1006, tkt-2, tkt-3.
(9) D-Fructose 6-phosphate <=> alpha-D-Glucose 6-phosphate. alpha-D-Glucose 6-phosphate <=> D-Fructose 6-phosphate (R13199, EC 5.3.1.9). Catalysed by glucose-6-phosphate isomerase: pgi (LMOSLCC2376_2265).
(10) alpha-D-Glucose 6-phosphate <=> beta-D-Glucose 6-phosphate (R02739, EC 5.3.1.9). Catalysed by glucose-6-phosphate isomerase: pgi.

Reaction sequence 2
(1) Acetyl-CoA <=> Acetyl phosphate. Acetyl-CoA + Orthophosphate <=> CoA + Acetyl phosphate (R00230, EC 2.3.1.8). Catalysed by phosphate acetyltransferase: pta (LMOSLCC2376_2059).
(2) Acetyl phosphate <=> Acetate. ATP + Acetate <=> ADP + Acetyl phosphate (R00315, EC 2.7.2.1). Catalysed by acetate kinase: ackA-1 (LMOSLCC2376_1119), ackA-2 (LMOSLCC2376_1539).

Reaction sequence 3 (genes listed for only part of it)
(1) CO2 + D-Ribulose 1,5-bisphosphate <=> 3-Phospho-D-glycerate. Reaction R00024. No gene is listed for this step.
(2) 3-Phospho-D-glycerate <=> 3-Phospho-D-glyceroyl phosphate. ATP + 3-Phospho-D-glycerate <=> ADP + 3-Phospho-D-glyceroyl phosphate (R01512, EC 2.7.2.3). Catalysed by phosphoglycerate kinase: pgk (LMOSLCC2376_2350).
(3) 3-Phospho-D-glyceroyl phosphate <=> D-Glyceraldehyde 3-phosphate. D-Glyceraldehyde 3-phosphate + Orthophosphate + NAD+ <=> 3-Phospho-D-glyceroyl phosphate + NADH + H+ (R01061, EC 1.2.1.12). Catalysed by glyceraldehyde 3-phosphate dehydrogenase (phosphorylating): gap (LMOSLCC2376_2351).
(4) D-Glyceraldehyde 3-phosphate <=> Glycerone phosphate (R01015, EC 5.3.1.1). Catalysed by triosephosphate isomerase (TIM): tpiA-1 (LMOSLCC2376_0326), tpi (LMOSLCC2376_2349).
(5) D-Glyceraldehyde 3-phosphate + Glycerone phosphate <=> D-Fructose 1,6-bisphosphate. D-Fructose 1,6-bisphosphate <=> Glycerone phosphate + D-Glyceraldehyde 3-phosphate (R01068, EC 4.1.2.13). Catalysed by fructose-bisphosphate aldolase, class II: LMOSLCC2376_0340, LMOSLCC2376_2088, LMOSLCC2376_2089, fbaA (LMOSLCC2376_2449).
(6) D-Fructose 1,6-bisphosphate <=> D-Fructose 6-phosphate. D-Fructose 1,6-bisphosphate + H2O <=> D-Fructose 6-phosphate + Orthophosphate (R00762, EC 3.1.3.11). Catalysed by fructose-1,6-bisphosphatase III: fbp (LMOSLCC2376_0795).
(7) D-Fructose 6-phosphate + D-Glyceraldehyde 3-phosphate <=> D-Erythrose 4-phosphate + D-Xylulose 5-phosphate. Reaction R01067 (tkt-1, LMOSLCC2376_1005, LMOSLCC2376_1006, tkt-2, tkt-3), as in step 8 of reaction sequence 1.
(8) D-Erythrose 4-phosphate + Glycerone phosphate <=> Sedoheptulose 1,7-bisphosphate. Sedoheptulose 1,7-bisphosphate <=> Glycerone phosphate + D-Erythrose 4-phosphate (R01829, EC 4.1.2.13). Catalysed by fructose-bisphosphate aldolase, class II: LMOSLCC2376_0340, LMOSLCC2376_2088, LMOSLCC2376_2089, fbaA.
(9) From the product of step 7: D-Erythrose 4-phosphate + D-Fructose 6-phosphate <=> Sedoheptulose 7-phosphate + D-Glyceraldehyde 3-phosphate. Reaction R08575 (talC-1, talC-2), as in step 7 of reaction sequence 1.
(10) From the product of step 8: Sedoheptulose 1,7-bisphosphate <=> Sedoheptulose 7-phosphate. Reaction R01845. No gene is listed for this step.
(11) Sedoheptulose 7-phosphate + D-Glyceraldehyde 3-phosphate <=> D-Ribose 5-phosphate + D-Xylulose 5-phosphate. Reaction R01641 (tkt-1, LMOSLCC2376_1005, LMOSLCC2376_1006, tkt-2, tkt-3), as in step 6 of reaction sequence 1.
(12) D-Ribose 5-phosphate <=> D-Ribulose 5-phosphate. Reaction R01056 (rpiA, rpiB-1, rpiB-2, rpiB-3, rpiB-4), as in step 5 of reaction sequence 1.
(13) From the product of step 11: D-Xylulose 5-phosphate <=> D-Ribulose 5-phosphate. Reaction R01529 (LMOSLCC2376_0478, rpe-1, rpe-2, rpe-3, LMOSLCC2376_2558), as in step 4 of reaction sequence 1.
(14) D-Ribulose 5-phosphate <=> D-Ribulose 1,5-bisphosphate. Reaction R01523. No gene is listed for this step.

Reaction sequence 4 (genes listed for only part of it)
(1) Acetyl-CoA <=> Pyruvate. 2 Reduced ferredoxin + Acetyl-CoA + CO2 + 2 H+ <=> 2 Oxidized ferredoxin + Pyruvate + CoA (R01196, EC 1.2.7.1). Catalysed by pyruvate-ferredoxin/flavodoxin oxidoreductase: LMOSLCC2376_0794. Alternatively: Pyruvate + CoA + Oxidized flavodoxin <=> Acetyl-CoA + CO2 + Reduced flavodoxin (R10866, EC 1.2.8.1). Catalysed by pyruvate-ferredoxin/flavodoxin oxidoreductase: LMOSLCC2376_0794.
(2) Pyruvate <=> Phosphoenolpyruvate. ATP + Pyruvate + Orthophosphate <=> AMP + Phosphoenolpyruvate + Diphosphate (R00206, EC 2.7.9.1). Catalysed by pyruvate, orthophosphate dikinase: ppdK (LMOSLCC2376_1829).
(3) Phosphoenolpyruvate <=> Oxaloacetate. Reaction R00345. No gene is listed for this step.
  Alternative to steps 2-3: Pyruvate <=> Oxaloacetate. ATP + Pyruvate + HCO3- <=> ADP + Orthophosphate + Oxaloacetate (R00344, EC 6.4.1.1). Catalysed by pyruvate carboxylase: pycA (LMOSLCC2376_1041).
(4) Oxaloacetate <=> (S)-Malate. Reaction R00342. No gene is listed for this step.
(5) (S)-Malate <=> Fumarate. (S)-Malate <=> Fumarate + H2O (R01082, EC 4.2.1.2). Catalysed by fumarate hydratase, class II: fumC (LMOSLCC2376_2183).
(6) Fumarate <=> Succinate. Reaction R02164 or R00402. No gene is listed for this step.
(7) Succinate <=> Succinyl-CoA. Reaction R00405. No gene is listed for this step.
(8) Succinyl-CoA <=> 2-Oxoglutarate. Reaction R01197. No gene is listed for this step.
(9) 2-Oxoglutarate <=> Isocitrate. Isocitrate + NADP+ <=> 2-Oxoglutarate + CO2 + NADPH + H+ (R00267, EC 1.1.1.42). Catalysed by isocitrate dehydrogenase: citC (LMOSLCC2376_1523).
(10) Isocitrate <=> cis-Aconitate. Isocitrate <=> cis-Aconitate + H2O (R01900, EC 4.2.1.3). Catalysed by aconitate hydratase A / 2-methylisocitrate dehydratase: acnA (LMOSLCC2376_1600).
(11) cis-Aconitate <=> Citrate. Citrate <=> cis-Aconitate + H2O (R01325, EC 4.2.1.3). Catalysed by aconitate hydratase A / 2-methylisocitrate dehydratase: acnA.
(12) Citrate <=> (3S)-Citryl-CoA. Reaction R01322. No gene is listed for this step.
(13) (3S)-Citryl-CoA <=> Oxaloacetate + Acetyl-CoA. Reaction R00354. No gene is listed for this step.

Further reactions
  Acetyl-CoA <=> Malonyl-CoA. ATP + Acetyl-CoA + HCO3- <=> ADP + Orthophosphate + Malonyl-CoA (R00742, EC 6.4.1.2). Catalysed by acetyl-CoA carboxylase, biotin carboxylase subunit: accC (LMOSLCC2376_1311); acetyl-CoA carboxylase carboxyl transferase subunit alpha: accA (LMOSLCC2376_1529); acetyl-CoA carboxylase carboxyl transferase subunit beta: accD (LMOSLCC2376_1530); acetyl-CoA carboxylase biotin carboxyl carrier protein: accB (LMOSLCC2376_1310).
  Propenoyl-CoA <=> Propanoyl-CoA. Propanoyl-CoA + NADP+ <=> Propenoyl-CoA + NADPH + H+ (R00919, EC 1.3.1.-). Catalysed by acrylyl-CoA reductase (NADPH): LMOSLCC2376_0740.
  Acetoacetyl-CoA <=> Acetyl-CoA. 2 Acetyl-CoA <=> CoA + Acetoacetyl-CoA (R00238, EC 2.3.1.9). Catalysed by acetyl-CoA C-acetyltransferase: LMOSLCC2376_1370.
  Catechol <=> 2-Hydroxymuconate semialdehyde. Catechol + Oxygen <=> 2-Hydroxymuconate semialdehyde (R00816, EC 1.13.11.2). Catalysed by catechol 2,3-dioxygenase: LMOSLCC2376_0621.
  2-Hydroxymuconate <=> gamma-Oxalocrotonate (R03966, EC 5.3.2.6). Catalysed by 4-oxalocrotonate tautomerase: LMOSLCC2376_2457.
  Acetaldehyde <=> Acetyl-CoA. Acetaldehyde + CoA + NAD+ <=> Acetyl-CoA + NADH + H+ (R00228, EC 1.2.1.10). Catalysed by acetaldehyde dehydrogenase (acetylating): eutE (LMOSLCC2376_1131); acetaldehyde dehydrogenase / alcohol dehydrogenase: adhE (LMOSLCC2376_1592).
  4-Methylcatechol <=> 2-Hydroxy-5-methyl-cis,cis-muconic semialdehyde. 4-Methylcatechol + Oxygen <=> 2-Hydroxy-5-methyl-cis,cis-muconic semialdehyde (R05295, EC 1.13.11.2). Catalysed by catechol 2,3-dioxygenase: LMOSLCC2376_0621.
  2-Hydroxy-5-methyl-cis,cis-muconate <=> 2-Oxo-5-methyl-cis-muconate (R05389, EC 5.3.2.6). Catalysed by 4-oxalocrotonate tautomerase: LMOSLCC2376_2457.
  Oxaloacetate + Acetyl-CoA <=> Citrate. Citrate + CoA <=> Acetyl-CoA + H2O + Oxaloacetate (R00351, EC 2.3.3.5). Catalysed by 2-methylcitrate synthase: citZ (LMOSLCC2376_1524).
  Isocitrate <=> Oxalosuccinate. Isocitrate + NADP+ <=> Oxalosuccinate + NADPH + H+ (R01899, EC 1.1.1.42). Catalysed by isocitrate dehydrogenase: citC.
  Oxalosuccinate <=> 2-Oxoglutarate. Oxalosuccinate <=> 2-Oxoglutarate + CO2 (R00268, EC 1.1.1.42). Catalysed by isocitrate dehydrogenase: citC.
  2-Oxoglutarate <=> L-Glutamate. L-Glutamate + NADP+ + H2O <=> 2-Oxoglutarate + Ammonia + NADPH + H+ (R00248, EC 1.4.1.13, 1.4.1.4). Catalysed by glutamate dehydrogenase (NADP+): gdhA (LMOSLCC2376_0539); glutamate synthase (NADPH) large chain: gltB (LMOSLCC2376_1691); glutamate synthase (NADPH) small chain: gltD (LMOSLCC2376_1690).
  5-Oxopentanoate <=> Glutarate. 5-Oxopentanoate + NAD+ + H2O <=> Glutarate + NADH + H+ (R02401, EC 1.2.1.20). Catalysed by succinate-semialdehyde dehydrogenase / glutarate-semialdehyde dehydrogenase: gabD (LMOSLCC2376_0884).
  Glycine <=> L-Serine. 5,10-Methylenetetrahydrofolate + Glycine + H2O <=> Tetrahydrofolate + L-Serine (R00945, EC 2.1.2.1). Catalysed by glycine hydroxymethyltransferase: glyA (LMOSLCC2376_2433).
  D-Glycerate <=> 2-Phospho-D-glycerate. D-Glycerate + ATP <=> 2-Phospho-D-glycerate + ADP (R08572, EC 2.7.1.165). Catalysed by glycerate 2-kinase: garK-1 (LMOSLCC2376_2630), garK-2 (LMOSLCC2376_2731).
  2-Phospho-D-glycerate <=> Phosphoenolpyruvate. 2-Phospho-D-glycerate <=> Phosphoenolpyruvate + H2O (R00658, EC 4.2.1.11). Catalysed by enolase 1/2/3: eno (LMOSLCC2376_2347).
  Acetate <=> Acetyl-CoA. ATP + Acetate + CoA <=> AMP + Diphosphate + Acetyl-CoA (R00235, EC 6.2.1.1). Catalysed by acetyl-CoA synthetase: acsA (LMOSLCC2376_2615).
  Formate + Tetrahydrofolate <=> 10-Formyltetrahydrofolate. Tetrahydrofolate + Formate + ATP <=> ADP + Orthophosphate + 10-Formyltetrahydrofolate (R00943, EC 6.3.4.3). Catalysed by formate--tetrahydrofolate ligase: fhs (LMOSLCC2376_1838).
  10-Formyltetrahydrofolate <=> 5,10-Methenyltetrahydrofolate. 5,10-Methenyltetrahydrofolate + H2O <=> 10-Formyltetrahydrofolate + H+ (R01655, EC 3.5.4.9). Catalysed by methylenetetrahydrofolate dehydrogenase (NADP+) / methenyltetrahydrofolate cyclohydrolase: folD (LMOSLCC2376_1314).
  5,10-Methenyltetrahydrofolate <=> 5,10-Methylenetetrahydrofolate. 5,10-Methylenetetrahydrofolate + NADP+ <=> 5,10-Methenyltetrahydrofolate + NADPH (R01220, EC 1.5.1.5). Catalysed by methylenetetrahydrofolate dehydrogenase (NADP+) / methenyltetrahydrofolate cyclohydrolase: folD.
  5,10-Methylenetetrahydrofolate <=> 5-Methyltetrahydrofolate. 5-Methyltetrahydrofolate + NAD+ <=> 5,10-Methylenetetrahydrofolate + NADH + H+ (R07168, EC 1.5.1.54). Catalysed by methionine synthase / methylenetetrahydrofolate reductase (NADH): LMOSLCC2376_1637.
  L-Aspartate <=> 4-Phospho-L-aspartate. ATP + L-Aspartate <=> ADP + 4-Phospho-L-aspartate (R00480, EC 2.7.2.4). Catalysed by aspartate kinase: LMOSLCC2376_1184, dapG (LMOSLCC2376_1392), LMOSLCC2376_2272.
  4-Phospho-L-aspartate <=> L-Aspartate 4-semialdehyde. L-Aspartate 4-semialdehyde + Orthophosphate + NADP+ <=> 4-Phospho-L-aspartate + NADPH + H+ (R02291, EC 1.2.1.11). Catalysed by aspartate-semialdehyde dehydrogenase: asd (LMOSLCC2376_1393).
  Ascorbate <=> L-Ascorbate 6-phosphate. Protein N(pi)-phospho-L-histidine + Ascorbate <=> Protein histidine + L-Ascorbate 6-phosphate (R07671, EC 2.7.1.194). Catalysed by ascorbate PTS system EIIA or EIIAB component: LMOSLCC2376_2548; ascorbate PTS system EIIB component: LMOSLCC2376_2547; ascorbate PTS system EIIC component: LMOSLCC2376_2546.
  3-Oxopropanoate <=> Acetyl-CoA. 3-Oxopropanoate + CoA + NAD+ <=> Acetyl-CoA + CO2 + NADH + H+ (R00705, EC 1.2.1.18, 1.2.1.27). Catalysed by malonate-semialdehyde dehydrogenase (acetylating) / methylmalonate-semialdehyde dehydrogenase: iolA (LMOSLCC2376_0369).
  3-Oxopropanoate <=> Acetyl-CoA. 3-Oxopropanoate + CoA + NADP+ <=> Acetyl-CoA + CO2 + NADPH + H+ (R00706, EC 1.2.1.18). Catalysed by malonate-semialdehyde dehydrogenase (acetylating) / methylmalonate-semialdehyde dehydrogenase: iolA.
  D-Fructose 6-phosphate <=> D-Fructose 1,6-bisphosphate. ATP + D-Fructose 6-phosphate <=> ADP + D-Fructose 1,6-bisphosphate (R00756, EC 2.7.1.11). Catalysed by 6-phosphofructokinase 1: pfk (LMOSLCC2376_1528).
  (Z)-But-2-ene-1,2,3-tricarboxylate <=> (2S,3R)-3-Hydroxybutane-1,2,3-tricarboxylate. (2S,3R)-3-Hydroxybutane-1,2,3-tricarboxylate <=> (Z)-But-2-ene-1,2,3-tricarboxylate + H2O (R04425, EC 4.2.1.99). Catalysed by aconitate hydratase A / 2-methylisocitrate dehydratase: acnA.
  Pyruvate <=> Phosphoenolpyruvate. ATP + Pyruvate <=> ADP + Phosphoenolpyruvate (R00200, EC 2.7.1.40). Catalysed by pyruvate kinase: pyk (LMOSLCC2376_1527).
  Pyruvate <=> Acetyl-CoA. Pyruvate + CoA + NAD+ <=> Acetyl-CoA + CO2 + NADH + H+ (R00209, EC 1.2.1.104). Catalysed by pyruvate dehydrogenase E1 component subunit alpha: pdhA (LMOSLCC2376_1025); pyruvate dehydrogenase E1 component subunit beta: pdhB (LMOSLCC2376_1026); dihydrolipoyl dehydrogenase: pdhD (LMOSLCC2376_1028), LMOSLCC2376_1325; pyruvate dehydrogenase E2 component (dihydrolipoyllysine-residue acetyltransferase): pdhC (LMOSLCC2376_1027).
  Pyruvate <=> Acetyl-CoA. Acetyl-CoA + Formate <=> CoA + Pyruvate (R00212, EC 2.3.1.54). Catalysed by formate C-acetyltransferase: pflB (LMOSLCC2376_1361), LMOSLCC2376_1879.
  Succinate semialdehyde <=> Succinate. Succinate semialdehyde + NAD+ + H2O <=> Succinate + NADH + H+ (R00713, EC 1.2.1.16). Catalysed by succinate-semialdehyde dehydrogenase / glutarate-semialdehyde dehydrogenase: gabD.
  Succinate semialdehyde <=> Succinate. Succinate semialdehyde + NADP+ + H2O <=> Succinate + NADPH + H+ (R00714, EC 1.2.1.16, 1.2.1.79). Catalysed by succinate-semialdehyde dehydrogenase / glutarate-semialdehyde dehydrogenase: gabD.
  L-Glutamate <=> L-Glutamine. 2 L-Glutamate + NADP+ <=> L-Glutamine + 2-Oxoglutarate + NADPH + H+ (R00114, EC 1.4.1.13). Catalysed by glutamate synthase (NADPH) large chain: gltB; glutamate synthase (NADPH) small chain: gltD.
  2-Oxoglutarate <=> Succinyl-CoA. 2-Oxoglutarate + CoA + NAD+ <=> Succinyl-CoA + CO2 + NADH + H+ (R08549, EC 1.2.1.105). Catalysed by dihydrolipoyl dehydrogenase: pdhD, LMOSLCC2376_1325.
  L-Glutamate <=> 4-Aminobutanoate. L-Glutamate <=> 4-Aminobutanoate + CO2 (R00261, EC 4.1.1.15). Catalysed by glutamate decarboxylase: LMOSLCC2376_0446, gadG (LMOSLCC2376_2258), gadB (LMOSLCC2376_2326).
  L-Glutamyl-tRNA(Glu) <=> (S)-4-Amino-5-oxopentanoate. L-Glutamyl-tRNA(Glu) + NADPH + H+ <=> (S)-4-Amino-5-oxopentanoate + tRNA(Glu) + NADP+ (R04109, EC 1.2.1.70). Catalysed by glutamyl-tRNA reductase: hemA (LMOSLCC2376_1513).
  (S)-4-Amino-5-oxopentanoate <=> 5-Aminolevulinate. 5-Aminolevulinate <=> (S)-4-Amino-5-oxopentanoate (R02272, EC 5.4.3.8). Catalysed by glutamate-1-semialdehyde 2,1-aminomutase: hemL (LMOSLCC2376_1509), gsaB (LMOSLCC2376_1644).
  5-Aminolevulinate <=> Porphobilinogen. 2 5-Aminolevulinate <=> Porphobilinogen + 2 H2O (R00036, EC 4.2.1.24). Catalysed by porphobilinogen synthase: hemB (LMOSLCC2376_1510).
  Porphobilinogen <=> Hydroxymethylbilane. 4 Porphobilinogen + H2O <=> Hydroxymethylbilane + 4 Ammonia (R00084, EC 2.5.1.61). Catalysed by hydroxymethylbilane synthase: hemC (LMOSLCC2376_1512).
  Hydroxymethylbilane <=> Uroporphyrinogen III. Hydroxymethylbilane <=> Uroporphyrinogen III + H2O (R03165, EC 4.2.1.75). Catalysed by uroporphyrinogen-III synthase: hemD (LMOSLCC2376_1511); uroporphyrinogen III methyltransferase / synthase: cobA (LMOSLCC2376_1152).
  Uroporphyrinogen III <=> Precorrin 2. 2 S-Adenosyl-L-methionine + Uroporphyrinogen III <=> 2 S-Adenosyl-L-homocysteine + Precorrin 2 (R03194, EC 2.1.1.107). Catalysed by uroporphyrinogen III methyltransferase / synthase: cobA.
  3-Phospho-D-glycerate <=> 3-Phosphonooxypyruvate. 3-Phospho-D-glycerate + NAD+ <=> 3-Phosphonooxypyruvate + NADH + H+ (R01513, EC 1.1.1.95). Catalysed by D-3-phosphoglycerate dehydrogenase / 2-oxoglutarate reductase: LMOSLCC2376_2723.
  Glycerone phosphate <=> Methylglyoxal. Glycerone phosphate <=> Methylglyoxal + Orthophosphate (R01016, EC 4.2.3.3). Catalysed by methylglyoxal synthase: mgsA (LMOSLCC2376_1868).
  D-Ribose 5-phosphate <=> 5-Phospho-alpha-D-ribose 1-diphosphate. ATP + D-Ribose 5-phosphate <=> AMP + 5-Phospho-alpha-D-ribose 1-diphosphate (R01049, EC 2.7.6.1). Catalysed by ribose-phosphate pyrophosphokinase: prs-1 (LMOSLCC2376_0170), prs-2 (LMOSLCC2376_0488).
  D-Lysine <=> 6-Amino-2-oxohexanoate. D-Lysine + 2-Oxo acid <=> 6-Amino-2-oxohexanoate + D-Amino acid (R02851, EC 2.6.1.21). Catalysed by D-alanine transaminase: dat (LMOSLCC2376_1577).
  L-Serine <=> O-Acetyl-L-serine. L-Serine + Acetyl-CoA <=> O-Acetyl-L-serine + CoA (R00586, EC 2.3.1.30). Catalysed by serine O-acetyltransferase: cysE (LMOSLCC2376_0208).
  Hydrogen sulfide + O-Acetyl-L-serine <=> Acetate + L-Cysteine. O-Acetyl-L-serine + Hydrogen sulfide <=> L-Cysteine + Acetate (R00897, EC 2.5.1.47). Catalysed by cysteine synthase: cysK (LMOSLCC2376_0193).
  L-Serine <=> 5,10-Methylenetetrahydromethanopterin. L-Serine + 5,6,7,8-Tetrahydromethanopterin <=> 5,10-Methylenetetrahydromethanopterin + Glycine + H2O (R09099, EC 2.1.2.1). Catalysed by glycine hydroxymethyltransferase: glyA.
  2-Phospho-D-glycerate <=> 3-Phospho-D-glycerate (R01518, EC 5.4.2.11, 5.4.2.12). Catalysed by 2,3-bisphosphoglycerate-dependent phosphoglycerate mutase: gpm (LMOSLCC2376_2163); 2,3-bisphosphoglycerate-independent phosphoglycerate mutase: pgm (LMOSLCC2376_2348).
  alpha-D-Glucose 6-phosphate <=> beta-D-Fructose 6-phosphate (R02740, EC 5.3.1.9). Catalysed by glucose-6-phosphate isomerase: pgi.
  Formate <=> CO2. Formate + NAD+ <=> H+ + CO2 + NADH (R00519, EC 1.17.1.9). Catalysed by formate dehydrogenase major subunit: fdhF (LMOSLCC2376_2482).
  2,3-Dihydroxytoluene <=> 2-Hydroxy-6-keto-2,4-heptadienoate. 2,3-Dihydroxytoluene + Oxygen <=> 2-Hydroxy-6-keto-2,4-heptadienoate (R04089, EC 1.13.11.2). Catalysed by catechol 2,3-dioxygenase: LMOSLCC2376_0621.
  D-Gluconic acid <=> 6-Phospho-D-gluconate. ATP + D-Gluconic acid <=> ADP + 6-Phospho-D-gluconate (R01737, EC 2.7.1.12). Catalysed by gluconokinase: gntK (LMOSLCC2376_2607).
  L-Aspartate 4-semialdehyde <=> (2S,4S)-4-Hydroxy-2,3,4,5-tetrahydrodipicolinate. L-Aspartate 4-semialdehyde + Pyruvate <=> (2S,4S)-4-Hydroxy-2,3,4,5-tetrahydrodipicolinate + H2O (R10147, EC 4.3.3.7). Catalysed by 4-hydroxy-tetrahydrodipicolinate synthase: dapA (LMOSLCC2376_1391).
  Ammonia <=> L-Glutamine. ATP + L-Glutamate + Ammonia <=> ADP + Orthophosphate + L-Glutamine (R00253, EC 6.3.1.2). Catalysed by glutamine synthetase: glnA (LMOSLCC2376_1253).
  Allantoate <=> (S)-Ureidoglycine. Allantoate + H2O <=> (S)-Ureidoglycine + Ammonia + CO2 (R02423, EC 3.5.3.9). Catalysed by allantoate deiminase: argE (LMOSLCC2376_0516).
  Acrylic acid <=> Acrylamide. Acrylic acid + Ammonia <=> Acrylamide + H2O (R05551, EC 3.5.1.4). Catalysed by amidase: LMOSLCC2376_2500.
  3'-Phosphoadenylyl sulfate <=> Adenylyl sulfate. 3'-Phosphoadenylyl sulfate + H2O <=> Adenylyl sulfate + Orthophosphate (R00508, EC 3.1.3.7). Catalysed by bifunctional oligoribonuclease and PAP phosphatase NrnA: LMOSLCC2376_1532.
  O-Succinyl-L-homoserine + Hydrogen sulfide <=> L-Homocysteine + Succinate (R01288, EC 2.5.1.48). Catalysed by cystathionine gamma-synthase: metC-2 (LMOSLCC2376_1639).
  D-Glucose 1-phosphate <=> UDP-glucose. UTP + D-Glucose 1-phosphate <=> Diphosphate + UDP-glucose (R00289, EC 2.7.7.9). Catalysed by UTP--glucose-1-phosphate uridylyltransferase: galU (LMOSLCC2376_1049).
  Ethanol <=> Acetaldehyde. Ethanol + NAD+ <=> Acetaldehyde + NADH + H+ (R00754, EC 1.1.1.1). Catalysed by acetaldehyde dehydrogenase / alcohol dehydrogenase: adhE.
  D-Fructose 1-phosphate <=> Glycerone phosphate. D-Fructose 1-phosphate <=> Glycerone phosphate + D-Glyceraldehyde (R02568, EC 4.1.2.13). Catalysed by fructose-bisphosphate aldolase, class II: LMOSLCC2376_0340, LMOSLCC2376_2088, LMOSLCC2376_2089, fbaA.
  alpha-D-Glucose <=> beta-D-Glucose (R01602, EC 5.1.3.3). Catalysed by aldose 1-epimerase: mro (LMOSLCC2376_2369).
  beta-D-Glucose <=> beta-D-Glucose 6-phosphate. ATP + beta-D-Glucose <=> ADP + beta-D-Glucose 6-phosphate (R01600, EC 2.7.1.2). Catalysed by glucokinase: glcK (LMOSLCC2376_1293).
  alpha-D-Glucose <=> alpha-D-Glucose 6-phosphate. ATP + alpha-D-Glucose <=> ADP + alpha-D-Glucose 6-phosphate (R01786, EC 2.7.1.2). Catalysed by glucokinase: glcK.
  D-Glucose 1-phosphate <=> alpha-D-Glucose 6-phosphate (R00959, EC 5.4.2.2). Catalysed by phosphoglucomutase: LMOSLCC2376_2368.
  Butanal <=> Butanoyl-CoA. Butanal + CoA + NAD+ <=> Butanoyl-CoA + NADH + H+ (R01172, EC 1.2.1.10). Catalysed by acetaldehyde dehydrogenase (acetylating): eutE; acetaldehyde dehydrogenase / alcohol dehydrogenase: adhE.
  3D-3,5/4-Trihydroxycyclohexane-1,2-dione <=> 5-Deoxy-D-glucuronate. 3D-3,5/4-Trihydroxycyclohexane-1,2-dione + H2O <=> 5-Deoxy-D-glucuronate (R08603, EC 3.7.1.22). Catalysed by 3D-(3,5/4)-trihydroxycyclohexane-1,2-dione acylhydrolase (decyclizing): iolD (LMOSLCC2376_0372).
  5-Deoxy-D-glucuronate <=> 2-Deoxy-5-keto-D-gluconic acid (R08503, EC 5.3.1.30). Catalysed by 5-deoxy-glucuronate isomerase: iolB (LMOSLCC2376_0370).
  2-Deoxy-5-keto-D-gluconic acid <=> 2-Deoxy-5-keto-D-gluconic acid 6-phosphate. 2-Deoxy-5-keto-D-gluconic acid + ATP <=> 2-Deoxy-5-keto-D-gluconic acid 6-phosphate + ADP (R05661, EC 2.7.1.92). Catalysed by 5-dehydro-2-deoxygluconokinase: iolC (LMOSLCC2376_0371).
  2-Deoxy-5-keto-D-gluconic acid 6-phosphate <=> Glycerone phosphate. 2-Deoxy-5-keto-D-gluconic acid 6-phosphate <=> 3-Oxopropanoate + Glycerone phosphate (R05378, EC 4.1.2.29). Catalysed by 6-phospho-5-dehydro-2-deoxy-D-gluconate aldolase: fbaA.
  Benzoyl phosphate <=> Benzoate. Benzoyl phosphate + H2O <=> Benzoate + Orthophosphate (R01421, EC 3.6.1.7). Catalysed by acylphosphatase: LMOSLCC2376_1336.
  L-Homoserine <=> O-Phospho-L-homoserine. ATP + L-Homoserine <=> ADP + O-Phospho-L-homoserine (R01771, EC 2.7.1.39). Catalysed by homoserine kinase: thrB (LMOSLCC2376_2439).
  O-Phospho-L-homoserine <=> L-Threonine. O-Phospho-L-homoserine + H2O <=> L-Threonine + Orthophosphate (R01466, EC 4.2.3.1). Catalysed by threonine synthase: thrC (LMOSLCC2376_2440).
  L-Homoserine <=> L-Aspartate 4-semialdehyde. L-Homoserine + NAD+ <=> L-Aspartate 4-semialdehyde + NADH + H+ (R01773, EC 1.1.1.3). Catalysed by homoserine dehydrogenase: hom (LMOSLCC2376_2441).
  L-Homoserine <=> L-Aspartate 4-semialdehyde. L-Homoserine + NADP+ <=> L-Aspartate 4-semialdehyde + NADPH + H+ (R01775, EC 1.1.1.3). Catalysed by homoserine dehydrogenase: hom.
  L-Homoserine <=> O-Succinyl-L-homoserine. Succinyl-CoA + L-Homoserine <=> CoA + O-Succinyl-L-homoserine (R01777, EC 2.3.1.46). Catalysed by homoserine O-acetyltransferase/O-succinyltransferase: metX (LMOSLCC2376_0573).
  L-Rhamnose <=> L-Rhamnulose (R02437, EC 5.3.1.14). Catalysed by L-rhamnose isomerase: rhaA (LMOSLCC2376_2746).
  L-Rhamnulose <=> L-Rhamnulose 1-phosphate. ATP + L-Rhamnulose <=> ADP + L-Rhamnulose 1-phosphate (R03014, EC 2.7.1.5). Catalysed by rhamnulokinase: rhaB (LMOSLCC2376_2747).
  L-Rhamnulose 1-phosphate <=> (S)-Lactaldehyde + Glycerone phosphate. L-Rhamnulose 1-phosphate <=> Glycerone phosphate + (S)-Lactaldehyde (R02263, EC 4.1.2.19). Catalysed by rhamnulose-1-phosphate aldolase: rhaD (LMOSLCC2376_2745).
  (S)-Lactate <=> Pyruvate. (S)-Lactate + NAD+ <=> Pyruvate + NADH + H+ (R00703, EC 1.1.1.27). Catalysed by L-lactate dehydrogenase: ldh-1 (LMOSLCC2376_0180), ldh-2 (LMOSLCC2376_1489), LMOSLCC2376_1626.
  N-Succinyl-LL-2,6-diaminoheptanedioate <=> LL-2,6-Diaminoheptanedioate. N-Succinyl-LL-2,6-diaminoheptanedioate + H2O <=> Succinate + LL-2,6-Diaminoheptanedioate (R02734, EC 3.5.1.18). Catalysed by succinyl-diaminopimelate desuccinylase: dapE (LMOSLCC2376_0236), pepV (LMOSLCC2376_1578).
  LL-2,6-Diaminoheptanedioate <=> meso-2,6-Diaminoheptanedioate (R02735, EC 5.1.1.7). Catalysed by diaminopimelate epimerase: dapF (LMOSLCC2376_1973).
  meso-2,6-Diaminoheptanedioate <=> L-Lysine. meso-2,6-Diaminoheptanedioate <=> L-Lysine + CO2 (R00451, EC 4.1.1.20). Catalysed by diaminopimelate decarboxylase: lysA (LMOSLCC2376_1914).
  L-Fuculose 1-phosphate <=> (S)-Lactaldehyde + Glycerone phosphate. L-Fuculose 1-phosphate <=> Glycerone phosphate + (S)-Lactaldehyde (R02262, EC 4.1.2.17). Catalysed by L-fuculose-phosphate aldolase: LMOSLCC2376_2050.
  D-Fructose <=> D-Fructose 1-phosphate. Protein N(pi)-phospho-L-histidine + D-Fructose <=> Protein histidine + D-Fructose 1-phosphate (R03232, EC 2.7.1.202). Catalysed by fructose PTS system EIIA component: LMOSLCC2376_0338, LMOSLCC2376_0393, LMOSLCC2376_0419, LMOSLCC2376_2092; fructose PTS system EIIB component: LMOSLCC2376_0394, LMOSLCC2376_0420, LMOSLCC2376_2091; fructose PTS system EIIBC or EIIC component: LMOSLCC2376_0339, LMOSLCC2376_0395, LMOSLCC2376_0421, LMOSLCC2376_2090, fruA (LMOSLCC2376_2230), LMOSLCC2376_2627.
  D-Allose 6-phosphate <=> D-Allulose 6-phosphate (R09030, EC 5.3.1.6). Catalysed by ribose 5-phosphate isomerase B: rpiB-1, rpiB-2, rpiB-3, rpiB-4.
  O-Phospho-L-serine <=> 3-Phosphonooxypyruvate. O-Phospho-L-serine + 2-Oxoglutarate <=> 3-Phosphonooxypyruvate + L-Glutamate (R04173, EC 2.6.1.52). Catalysed by phosphoserine aminotransferase: serC (LMOSLCC2376_2724).
  2,3,4,5-Tetrahydrodipicolinate <=> (2S,4S)-4-Hydroxy-2,3,4,5-tetrahydrodipicolinate. 2,3,4,5-Tetrahydrodipicolinate + NAD+ + H2O <=> (2S,4S)-4-Hydroxy-2,3,4,5-tetrahydrodipicolinate + NADH + H+ (R04198, EC 1.17.1.8). Catalysed by 4-hydroxy-tetrahydrodipicolinate reductase: dapB (LMOSLCC2376_1869).
  2,3,4,5-Tetrahydrodipicolinate <=> (2S,4S)-4-Hydroxy-2,3,4,5-tetrahydrodipicolinate. 2,3,4,5-Tetrahydrodipicolinate + NADP+ + H2O <=> (2S,4S)-4-Hydroxy-2,3,4,5-tetrahydrodipicolinate + NADPH + H+ (R04199, EC 1.17.1.8). Catalysed by 4-hydroxy-tetrahydrodipicolinate reductase: dapB.
  N-Succinyl-LL-2,6-diaminoheptanedioate <=> N-Succinyl-2-L-amino-6-oxoheptanedioate. N-Succinyl-LL-2,6-diaminoheptanedioate + 2-Oxoglutarate <=> N-Succinyl-2-L-amino-6-oxoheptanedioate + L-Glutamate (R04475, EC 2.6.1.17). Catalysed by acetylornithine/N-succinyldiaminopimelate aminotransferase: argD (LMOSLCC2376_1547).
  3-Sulfocatechol <=> 2-Hydroxymuconate. 3-Sulfocatechol + Oxygen + H2O <=> 2-Hydroxymuconate + Sulfite (R07795, EC 1.13.11.2). Catalysed by catechol 2,3-dioxygenase: LMOSLCC2376_0621.
  trans-3-Chloro-2-propene-1-ol <=> trans-3-Chloroallyl aldehyde. trans-3-Chloro-2-propene-1-ol + NAD+ <=> trans-3-Chloroallyl aldehyde + NADH + H+ (R05233, EC 1.1.1.1). Catalysed by acetaldehyde dehydrogenase / alcohol dehydrogenase: adhE.
  cis-3-Chloro-2-propene-1-ol <=> cis-3-Chloroallyl aldehyde. cis-3-Chloro-2-propene-1-ol + NAD+ <=> cis-3-Chloroallyl aldehyde + NADH + H+ (R05234, EC 1.1.1.1). Catalysed by acetaldehyde dehydrogenase / alcohol dehydrogenase: adhE.
  3-Vinylcatechol <=> 2-Hydroxy-6-oxoocta-2,4,7-trienoate. 3-Vinylcatechol + Oxygen <=> 2-Hydroxy-6-oxoocta-2,4,7-trienoate (R05404, EC 1.13.11.2). Catalysed by catechol 2,3-dioxygenase: LMOSLCC2376_0621.
  4-Chlorocatechol <=> 5-Chloro-2-hydroxymuconic semialdehyde. 4-Chlorocatechol + Oxygen <=> 5-Chloro-2-hydroxymuconic semialdehyde (R05406, EC 1.13.11.2). Catalysed by catechol 2,3-dioxygenase: LMOSLCC2376_0621.
  Lactoyl-CoA <=> (S)-Lactate. Lactoyl-CoA + Acetate <=> (S)-Lactate + Acetyl-CoA (R05508, EC 2.8.3.1). Catalysed by propionate CoA-transferase: pct (LMOSLCC2376_2128).
  1-Hydroxymethylnaphthalene <=> 1-Naphthaldehyde. 1-Hydroxymethylnaphthalene + NAD+ <=> 1-Naphthaldehyde + NADH + H+ (R06917, EC 1.1.1.1). Catalysed by acetaldehyde dehydrogenase / alcohol dehydrogenase: adhE.
  (2-Naphthyl)methanol <=> 2-Naphthaldehyde. (2-Naphthyl)methanol + NAD+ <=> 2-Naphthaldehyde + NADH + H+ (R06927, EC 1.1.1.1). Catalysed by acetaldehyde dehydrogenase / alcohol dehydrogenase: adhE.
  2-Phenylacetamide <=> Phenylacetic acid. 2-Phenylacetamide + H2O <=> Phenylacetic acid + Ammonia (R02540, EC 3.5.1.4). Catalysed by amidase: LMOSLCC2376_2500.
  Benzamide <=> Benzoate. Benzamide + H2O <=> Benzoate + Ammonia (R05590, EC 3.5.1.4). Catalysed by amidase: LMOSLCC2376_2500.
  Methanesulfonic acid <=> Sulfite. Methanesulfonic acid + Reduced FMN + Oxygen <=> FMN + Sulfite + H2O + Formaldehyde (R10206, EC 1.14.14.34, 1.14.14.5). Catalysed by FMN reductase: LMOSLCC2376_2246.

This pathway is Microbial metabolism in diverse environments - Listeria monocytogenes SLCC2376 (serotype 4c).
KEGG pathway lmon01120
Class: Pathway map

Modules complete in this genome
  Pentose phosphate pathway (Pentose phosphate cycle) (M00004)
  Pentose phosphate pathway, oxidative phase, glucose-6P => ribulose-5P (M00006)
  Pentose phosphate pathway, non-oxidative phase, fructose-6P => ribose-5P (M00007)
  Phosphate acetyltransferase-acetate kinase pathway, acetyl-CoA => acetate (M00579)

Related pathways
  Glycolysis / Gluconeogenesis; Citrate cycle (TCA cycle); Pentose phosphate pathway; Fructose and mannose metabolism; Purine metabolism; Glycine, serine and threonine metabolism; Lysine biosynthesis; Lysine degradation; Tyrosine metabolism; Phenylalanine metabolism; Benzoate degradation; Inositol phosphate metabolism; Pyruvate metabolism; Xylene degradation; Chloroalkane and chloroalkene degradation; Naphthalene degradation; Aminobenzoate degradation; Glyoxylate and dicarboxylate metabolism; Styrene degradation; Methane metabolism; Carbon fixation by Calvin cycle; Other carbon fixation pathways; Vitamin B6 metabolism; Nicotinate and nicotinamide metabolism; Nitrogen metabolism; Sulfur metabolism
